lane122s000607_bin.3.o (franciscozorrilla/soil_auxo): Phosphate and sulfur
Organism: an organism or community that the file does not name
7 reactions and 1 gene.
The model file names no subsystems; reactions are grouped by the subsystem or pathway that their identifiers have in BiGG, VMH, KEGG or MetaCyc, so a group may be only a fragment of its pathway.

1. FMN dependent monooxygenase  ethanesulfonate
   Ethanesulfonate + Flavin mononucleotide reduced C17H21N4O9P + O2 → Acetaldehyde + FMN C17H19N4O9P + H2O + H+ + Sulfite  (cytosol)
   Genes: k141_211664_flag_1_multi_2_0000_len_2049_2

2. FMN dependent monooxygenase  butanesulfonate
   Butanesulfonate + Flavin mononucleotide reduced C17H21N4O9P + O2 → Butanal + FMN C17H19N4O9P + H2O + H+ + Sulfite  (cytosol)
   Genes: k141_211664_flag_1_multi_2_0000_len_2049_2

3. FMN dependent monooxygenase  hexanesulfonate
   Flavin mononucleotide reduced C17H21N4O9P + Hexanesulfonate + O2 → FMN C17H19N4O9P + H2O + H+ + Hexanal + Sulfite  (cytosol)
   Genes: k141_211664_flag_1_multi_2_0000_len_2049_2

4. FMN dependent monooxygenase  taurine
   Flavin mononucleotide reduced C17H21N4O9P + O2 + Taurine → Aminoacetaldehyde C2H5NO + FMN C17H19N4O9P + H2O + H+ + Sulfite  (cytosol)
   Genes: k141_211664_flag_1_multi_2_0000_len_2049_2

5. FMN dependent monooxygenase  sulfoacetate
   Flavin mononucleotide reduced C17H21N4O9P + O2 + Sulfoacetate → FMN C17H19N4O9P + Glyoxylate + H2O + H+ + Sulfite  (cytosol)
   Genes: k141_211664_flag_1_multi_2_0000_len_2049_2

6. FMN dependent monooxygenase  isethionate
   Flavin mononucleotide reduced C17H21N4O9P + Isethionate + O2 → FMN C17H19N4O9P + Glycolaldehyde + H2O + H+ + Sulfite  (cytosol)
   Genes: k141_211664_flag_1_multi_2_0000_len_2049_2

7. FmnRD dependent monooxygenase  methanesulfonate
   Flavin mononucleotide reduced C17H21N4O9P + Methanesulfonate + O2 → Formaldehyde + FMN C17H19N4O9P + H2O + H+ + Sulfite  (cytosol)
   Genes: k141_211664_flag_1_multi_2_0000_len_2049_2